cob(II)yrinate a,c-diamide biosynthesis I (early cobalt insertion) in an organism or community that the file does not name
Subsystem of agita_genomic (mishakula-group/Dechloromonas_agitata_GSM), a genome-scale metabolic model of an organism or community that the file does not name. It holds 4 reactions and 2 genes.

- 2 S-Adenosyl-L-methionine-c0 + UroporphyrinogenIII-c0 <=> H+-c0 + 2 S-Adenosyl-homocysteine-c0 + Precorrin 2-c0 in the cytosol. S-adenosyl-L-methionine:uroporphyrin-III C-methyltransferase (EC 2.1.1.107), encoded by NZ_KI912532_1_3582921_3583655. KEGG R03194; MetaNetX MNXR105137.
- S-Adenosyl-L-methionine-c0 + UroporphyrinogenIII-c0 <=> H+-c0 + S-Adenosyl-homocysteine-c0 + Precorrin 1 in the cytosol. S-adenosyl-L-methionine:uroporphyrinogen-III C-methyltransferase (EC 2.1.1.107), encoded by NZ_KI912532_1_3582921_3583655. KEGG R07237; MetaNetX MNXR110922.
- S-Adenosyl-L-methionine-c0 + Precorrin 1 <=> S-Adenosyl-homocysteine-c0 + Precorrin 2-c0 in the cytosol. S-adenosyl-L-methionine:precorrin-1 C-methyltransferase (EC 2.1.1.107), encoded by NZ_KI912532_1_3582921_3583655. KEGG R07238; MetaNetX MNXR110923.
- S-Adenosyl-L-methionine-c0 + Cobalt-precorrin 5B-c0 <=> S-Adenosyl-homocysteine-c0 + Cobalt-precorrin 6-c0 in the cytosol. S-adenosyl-L-methionine:cobalt-precorrin-5B (C1)-methyltransferase (EC 2.1.1.195), encoded by NZ_KI912532_1_1082342_1081275. KEGG R07773; MetaNetX MNXR96835.

Genes: NZ_KI912532_1_3582921_3583655, NZ_KI912532_1_1082342_1081275